One subsystem of Gut microbiome atlas model msp_0308, a genome-scale metabolic model of [Clostridium] saccharolyticum 2 (metagenomic species pangenome msp_0308): 9 reactions.
The model file names no subsystems; reactions are grouped by the subsystem or pathway that their identifiers have in BiGG, VMH, KEGG or MetaCyc, so a group may be only a fragment of its pathway.

- NAD + CoA + Acetaldehyde => NADH + Acetyl-CoA + H+ in the cytosol. acetaldehyde:NAD+ oxidoreductase (CoA-acetylating) (EC 1.2.1.10), no gene assigned.
- 2-Oxoglutarate + L-Phenylalanine <=> L-Glutamate + Phenylpyruvate in the cytosol. L-Phenylalanine:2-oxoglutarate aminotransferase (EC 2.6.1.1, 2.6.1.1, 2.6.1.9, 2.6.1.5, 2.6.1.57, 2.6.1.58, 2.6.1.9), no gene assigned.
- 2-Oxoglutarate + D-Phenylalanine <=> Phenylpyruvate + D-Glutamate in the cytosol. D-Phenylalanine:2-oxoglutarate aminotransferase (EC 2.6.1.21), no gene assigned.
- Pyruvate + Acetaldehyde <=> 4-Hydroxy-2-oxovalerate in the cytosol. 4-hydroxy-2-oxopentanoate pyruvate-lyase (EC 4.1.3.39), no gene assigned.
- H2O + Hippurate <=> Glycine + Benzoate in the cytosol. N-Benzoylglycine amidohydrolase (EC 3.5.1.32), no gene assigned.
- S-Adenosyl-L-methionine + Caffeoyl-CoA => S-Adenosyl-homocysteine + H+ + Feruloyl-CoA in the cytosol. S-Adenosyl-L-methionine:caffeoyl-CoA 3-O-methyltransferase (EC 2.1.1.104), no gene assigned.
- NADH + H+ + (E)-Cinnamate => NAD + Phenylpropanoate in the cytosol. Phenylpropanoate:NAD+ delta2-oxidoreductase (EC 1.3.1.31), no gene assigned.
- ATP + CoA + PACT => PPi + AMP + Phenylacetyl-CoA in the cytosol. Phenylacetate:CoA ligase (EC 6.2.1.30), no gene assigned.
- NADH + H+ + 3-Oxoadipyl-CoA => NAD + (3S)-3-Hydroxyadipyl-CoA in the cytosol. (S)-3-hydroxyacyl-CoA:NAD+ oxidoreductase (EC 1.1.1.35), no gene assigned.

Subsystem: Phenylalanine metabolism